One subsystem of 1262742.0 (lanl/friendlyNets), a genome-scale metabolic model of Bacteroides sp. CAG:545: 13 reactions and 16 genes.
The model file names no subsystems; reactions are grouped by the subsystem or pathway that their identifiers have in BiGG, VMH, KEGG or MetaCyc, so a group may be only a fragment of its pathway.

1. ATP:L-aspartate 4-phosphotransferase, EC 2.7.2.4
   ATP + L-Aspartate <=> 4-Phospho-L-aspartate + ADP  (cytosol)
   Genes: CCZ43406.1 or CCZ43174.1

2. L-Aspartate-4-semialdehyde:NADP+ oxidoreductase (phosphorylating), EC 1.2.1.11
   NADPH + H+ + 4-Phospho-L-aspartate => NADP + Phosphate + L-Aspartate4-semialdehyde  (cytosol)
   Genes: CCZ43468.1

3. L-Homoserine:NADP+ oxidoreductase, EC 1.1.1.3
   NADPH + H+ + L-Aspartate4-semialdehyde => NADP + L-Homoserine  (cytosol)

4. 3-Phospho-D-glycerate:NAD+ 2-oxidoreductase, EC 1.1.1.95
   NAD + 3-Phosphoglycerate <=> 3-Phosphonooxypyruvate + NADH + H+  (cytosol)
   Genes: CCZ44570.1 or CCZ44487.1

5. 3-Phosphoserine:2-oxoglutarate aminotransferase, EC 2.6.1.52
   phosphoserine + 2-Oxoglutarate <=> L-Glutamate + 3-Phosphonooxypyruvate  (cytosol)
   Genes: CCZ44569.1

6. L-Threonine:NAD+ oxidoreductase, EC 1.1.1.103
   NAD + L-Threonine <=> L-2-Amino-acetoacetate + NADH + H+  (cytosol)
   Genes: CCZ45262.1

7. Acetyl-CoA:glycine C-acetyltransferase, EC 2.3.1.29
   Acetyl-CoA + Glycine => CoA + L-2-Amino-acetoacetate  (cytosol)
   Genes: CCZ45261.1 or CCZ45282.1

8. Succinyl-CoA:glycine C-succinyl-transferase(decarboxylating), EC 2.3.1.37
   Glycine + H+ + Succinyl-CoA => CoA + CO2 + 5-Aminolevulinate  (cytosol)

9. L-serine ammonia-lyase, EC 4.2.1.13, 4.3.1.17, 4.3.1.19
   L-Serine => Pyruvate + NH3  (cytosol)
   Genes: CCZ44709.1 and CCZ44709.1

10. dihydrolipoylprotein:NAD+ oxidoreductase, EC 1.8.1.4
   Dihydrolipolprotein + NAD <=> Lipoylprotein + NADH + H+  (cytosol)
   Genes: CCZ44646.1

11. glycine:lipoylprotein oxidoreductase (decarboxylating and acceptor-aminomethylating), EC 1.4.4.2
   Glycine + H+ + Lipoylprotein => S-Aminomethyldihydrolipoylprotein + CO2  (cytosol)
   Genes: CCZ44648.1 or CCZ44647.1

12. S-aminomethyldihydrolipoylprotein:(6S)-tetrahydrofolate aminomethyltransferase (ammonia-forming), EC 2.1.2.10
   Tetrahydrofolate + S-Aminomethyldihydrolipoylprotein => NH3 + 5-10-Methylenetetrahydrofolate + Dihydrolipolprotein  (cytosol)
   Genes: CCZ44649.1 and CCZ44650.1

13. 5,10-Methylenetetrahydrofolate:glycine hydroxymethyltransferase, EC 2.1.2.1
   H2O + Glycine + 5-10-Methylenetetrahydrofolate <=> Tetrahydrofolate + L-Serine  (cytosol)
   Genes: CCZ44086.1

Genes: CCZ44709.1, CCZ44646.1, CCZ43406.1, CCZ43174.1, CCZ44086.1, CCZ43468.1, CCZ44648.1, CCZ44647.1, CCZ44570.1, CCZ44487.1, CCZ44649.1, CCZ44650.1, CCZ45262.1, CCZ45261.1, CCZ45282.1, CCZ44569.1

Subsystem: Glycine, serine and threonine metabolism